One subsystem of KB18 (AGStecher/OMM12-Resource), a genome-scale metabolic model of Acutalibacter muris: 7 reactions and 2 genes.

1. Retinyl-palmitate palmitohydrolase, EC 3.1.1.1
   H2O + Retinol palmitate ⇌ H+ + Palmitate + Retinol  (cytosol)
   Genes: QQR28587_1 or QQR29079_1

2. cocaine benzoylhydrolase, EC 3.1.1.1
   H2O + Cocaine ⇌ H+ + Benzoate + Methyl ecgonine  (cytosol)
   Genes: QQR28587_1 or QQR29079_1

3. Lidocaine amidohydrolase, EC 3.1.1.1
   H2O + Lidocaine ⇌ H+ + 2,6-DMA + N,N-Diethylglycine  (cytosol)
   Genes: QQR28587_1 or QQR29079_1

4. Monoethylglycinexylidide amidohydrolase, EC 3.1.1.1
   H2O + Monoethylglycinexylidide ⇌ H+ + 2,6-DMA + N-Ethylglycine  (cytosol)
   Genes: QQR28587_1 or QQR29079_1

5. capecitabine hydrolase, EC 3.1.1.1
   H2O + Capecitabine → CO2 + 5'-Deoxy-5-fluorocytidine + 1-Pentanol  (cytosol)
   Genes: QQR28587_1 or QQR29079_1

6. rxn12028, EC 3.1.1.1
   H2O + Irinotecan ⇌ H+ + SN-38 + 1,4'-Bipiperidine-1'-carboxylic acid  (cytosol)
   Genes: QQR28587_1 or QQR29079_1

7. rxn12030, EC 3.1.1.1
   H2O + NPC ⇌ H+ + SN-38 + 4-Amino-1-piperidinecarboxylic acid  (cytosol)
   Genes: QQR28587_1 or QQR29079_1

Genes: QQR28587_1, QQR29079_1

Subsystem: methylsalicylate degradation